filtered-Reactions.tbl (DriesClose/Validation-PaRMMoSaHN): bile acids deconjugation
Organism: an organism or community that the file does not name
6 reactions and 1 gene.

1. Taurocholate amidohydrolase (rxn02015_c0), EC 3.5.1.74
   H2O + Taurocholate -> Taurine + Cholate  (extracellular space)
   Genes: MAHDIM_10435

2. Glycochenodeoxycholate amidohydrolase (rxn02795_c0), EC 3.5.1.24
   H2O + Glycochenodeoxycholate -> Glycine + Chenodiol  (extracellular space)
   Genes: MAHDIM_10435

3. chenodeoxycholoyltaurine amidohydrolase (rxn02796_c0), EC 3.5.1.74
   H2O + Taurochenodeoxycholate -> Taurine + Chenodiol  (extracellular space)
   Genes: MAHDIM_10435

4. Glycodeoxycholate amidohydrolase (rxn03094_c0), EC 3.5.1.24
   H2O + Glycodeoxycholate <-> Glycine + Deoxycholate  (cytosol)
   Genes: MAHDIM_10435

5. Taurodeoxycholate amidohydrolase (rxn03095_c0), EC 3.5.1.24
   H2O + Taurodeoxycholate <-> Taurine + Deoxycholate  (cytosol)
   Genes: MAHDIM_10435

6. Glycocholate amidohydrolase (rxn04068_c0), EC 3.5.1.24
   H2O + Glycocholate -> Cholate + Glycine  (extracellular space)
   Genes: MAHDIM_10435